One subsystem of EMBL GEMs Nitrospira cf moscoviensis SBR1015, a genome-scale metabolic model of Nitrospira cf moscoviensis SBR1015: 9 reactions and 8 genes.
The model file names no subsystems; reactions are grouped by the subsystem or pathway that their identifiers have in BiGG, VMH, KEGG or MetaCyc, so a group may be only a fragment of its pathway.

- H2O + L-Histidinol phosphate -> L-Histidinol + Phosphate in the cytosol. Histidinol-phosphatase (EC 3.1.3.15), no gene assigned.
- H2O + L-Histidinol + 2 Nicotinamide adenine dinucleotide -> 3 H+ + L-Histidine + 2 Nicotinamide adenine dinucleotide - reduced in the cytosol. Histidinol dehydrogenase (EC 1.1.1.23), encoded by WP_087474415.1.
- ATP + Alpha-D-Ribose 5-phosphate <-> AMP + H+ + 5-Phospho-alpha-D-ribose 1-diphosphate in the cytosol. Phosphoribosylpyrophosphate synthetase (EC 2.7.6.1), encoded by WP_087475094.1.
- ATP + 5-Phospho-alpha-D-ribose 1-diphosphate -> Diphosphate + 1-(5-Phosphoribosyl)-ATP in the cytosol. ATP phosphoribosyltransferase (EC 2.4.2.17), encoded by WP_087474416.1.
- H2O + 1-(5-Phosphoribosyl)-ATP -> H+ + Diphosphate + 1-(5-Phosphoribosyl)-AMP in the cytosol. Phosphoribosyl-ATP pyrophosphatase (EC 3.6.1.31), encoded by WP_087474401.1.
- H2O + 1-(5-Phosphoribosyl)-AMP -> 1-(5-Phosphoribosyl)-5-[(5-phosphoribosylamino)methylideneamino]imidazole-4-carboxamide in the cytosol. Phosphoribosyl-AMP cyclohydrolase (EC 3.5.4.19), encoded by WP_087474401.1.
- 1-(5-Phosphoribosyl)-5-[(5-phosphoribosylamino)methylideneamino]imidazole-4-carboxamide <-> 5-[(5-phospho-1-deoxyribulos-1-ylamino)methylideneamino]-1-(5-phosphoribosyl)imidazole-4-carboxamide in the cytosol. 1-(5-phosphoribosyl)-5-[(5-phosphoribosylamino)methylideneamino)imidazole-4-carboxamide isomerase (EC 5.3.1.16), encoded by WP_087474403.1.
- L-Glutamine + 5-[(5-phospho-1-deoxyribulos-1-ylamino)methylideneamino]-1-(5-phosphoribosyl)imidazole-4-carboxamide -> 5-Amino-1-(5-Phospho-D-ribosyl)imidazole-4-carboxamide + D-erythro-1-(Imidazol-4-yl)glycerol 3-phosphate + L-Glutamate + H+ in the cytosol. Imidazole-glycerol-3-phosphate synthase (EC 4.1.3.-), encoded by WP_087474402.1 and WP_087474405.1.
- D-erythro-1-(Imidazol-4-yl)glycerol 3-phosphate -> H2O + 3-(Imidazol-4-yl)-2-oxopropyl phosphate in the cytosol. Imidazoleglycerol-phosphate dehydratase (EC 4.2.1.19), encoded by WP_087474414.1.

Genes: WP_087474416.1, WP_087474415.1, WP_087474402.1, WP_087474405.1, WP_087474414.1, WP_087474401.1, WP_087474403.1, WP_087475094.1

Subsystem: Histidine metabolism